Nucleotide Salvage Pathway in Alistipes indistinctus YIT 12060
Subsystem of EMBL GEMs Alistipes indistinctus YIT 12060, a genome-scale metabolic model of Alistipes indistinctus YIT 12060. It holds 82 reactions and 35 genes.
The model file names no subsystems; reactions are grouped by the subsystem or pathway that their identifiers have in BiGG, VMH, KEGG or MetaCyc, so a group may be only a fragment of its pathway.

1. Adenylate kinase (ADK1), EC 2.7.4.3
   AMP + ATP <=> 2 ADP  (cytosol)
   Genes: NQ495_RS10505

2. Adentylate kinase (GTP) (ADK3), EC 2.7.4.4
   AMP + GTP <=> ADP + GDP  (cytosol)
   Genes: NQ495_RS10505 or gmk

3. Ap4A synthetase (AP4AS), EC 2.7.7
   2 ATP + H+ => P1,P4-Bis(5'-adenosyl) tetraphosphate + Diphosphate  (cytosol)
   Genes: lysS

4. Ap4A hydrolase (AP4AH), EC 3.6.1.41
   P1,P4-Bis(5'-adenosyl) tetraphosphate + H2O => 2 ADP + 2 H+  (cytosol)

5. ATP amine hydrolysis (spontaneous) (ATPHs), EC 3.5.4.18
   ATP + H+ + H2O => ITP + Ammonium  (cytosol)
   Genes: none (spontaneous)

6. Adentylate kinase (ITP) (ADK4)
   AMP + ITP <=> ADP + IDP  (cytosol)
   Genes: NQ495_RS10505

7. Nucleoside-triphosphatase (ITP) (NTP10), EC 3.6.1.5
   H2O + ITP => H+ + IDP + Phosphate  (cytosol)
   Genes: WP_083818324.1

8. Nucleoside triphosphate pyrophosphorylase (itp) (NTPP9), EC 3.6.1.8
   H2O + ITP => H+ + IMP + Diphosphate  (cytosol)
   Genes: rdgB or mazG

9. 5'-nucleotidase (IMP) (NTD11), EC 3.1.3.5
   H2O + IMP => Inosine + Phosphate  (cytosol)
   Genes: surE or NQ495_RS05800

10. Purine-nucleoside phosphorylase (Inosine) (PUNP5), EC 2.4.2.15
   Inosine + Phosphate <=> Hypoxanthine + Alpha-D-Ribose 1-phosphate  (cytosol)
   Genes: NQ495_RS07490

11. Hypoxanthine phosphoribosyltransferase (Hypoxanthine) (HXPRT), EC 2.4.2.8
   Hypoxanthine + 5-Phospho-alpha-D-ribose 1-diphosphate => IMP + Diphosphate  (cytosol)
   Genes: hpt

12. Purine-nucleoside phosphorylase (Deoxyinosine) (PUNP6), EC 2.4.2.4
   Deoxyinosine + Phosphate <=> 2-Deoxy-D-ribose 1-phosphate + Hypoxanthine  (cytosol)
   Genes: NQ495_RS07490

13. Deoxyuridine phosphorylase (DURIPP), EC 2.4.2.4
   Deoxyuridine + Phosphate <=> 2-Deoxy-D-ribose 1-phosphate + Uracil  (cytosol)
   Genes: NQ495_RS07490

14. Purine-nucleoside phosphorylase (Deoxyadenosine) (PUNP2), EC 2.4.2.1
   Deoxyadenosine + Phosphate <=> 2-Deoxy-D-ribose 1-phosphate + Adenine  (cytosol)
   Genes: NQ495_RS07490

15. Purine-nucleoside phosphorylase (Deoxyguanosine) (PUNP4), EC 2.4.2.4
   Deoxyguanosine + Phosphate <=> 2-Deoxy-D-ribose 1-phosphate + Guanine  (cytosol)
   Genes: NQ495_RS07490

16. Guanine deaminase (GUAD), EC 3.5.4.3
   Guanine + H+ + H2O => Ammonium + Xanthine  (cytosol)
   Genes: NQ495_RS05105

17. Purine-nucleoside phosphorylase (Xanthosine) (PUNP7), EC 2.4.2.1
   Phosphate + Xanthosine <=> Alpha-D-Ribose 1-phosphate + Xanthine  (cytosol)
   Genes: NQ495_RS07490

18. Purine-nucleoside phosphorylase (Adenosine) (PUNP1), EC 2.4.2.1
   Adenosine + Phosphate <=> Adenine + Alpha-D-Ribose 1-phosphate  (cytosol)
   Genes: NQ495_RS07490

19. Adenine deaminase (ADD), EC 3.5.4.2
   Adenine + H+ + H2O => Hypoxanthine + Ammonium  (cytosol)
   Genes: ade

20. Adenine phosphoribosyltransferase (ADPT), EC 2.4.2.8
   Adenine + 5-Phospho-alpha-D-ribose 1-diphosphate => AMP + Diphosphate  (cytosol)
   Genes: hpt

21. Purine-nucleoside phosphorylase (Guanosine) (PUNP3), EC 2.4.2.15
   Guanosine + Phosphate <=> Guanine + Alpha-D-Ribose 1-phosphate  (cytosol)
   Genes: NQ495_RS07490

22. Guanine phosphoribosyltransferase (GUAPRT), EC 2.4.2.8
   Guanine + 5-Phospho-alpha-D-ribose 1-diphosphate => GMP + Diphosphate  (cytosol)
   Genes: hpt

23. Guanylate kinase (GMP:ATP) (GK1), EC 2.7.4.8
   ATP + GMP <=> ADP + GDP  (cytosol)
   Genes: gmk

24. 5'-nucleotidase (GMP) (NTD9), EC 3.1.3.5
   GMP + H2O => Guanosine + Phosphate  (cytosol)
   Genes: surE or NQ495_RS05800

25. Pyrimidine-nucleoside phosphorylase (uracil) (PYNP2r), EC 2.4.2.3
   Phosphate + Uridine <=> Alpha-D-Ribose 1-phosphate + Uracil  (cytosol)
   Genes: NQ495_RS11595

26. Uracil phosphoribosyltransferase (UPPRT), EC 2.4.2.9
   5-Phospho-alpha-D-ribose 1-diphosphate + Uracil => Diphosphate + UMP  (cytosol)
   Genes: upp

27. 5'-nucleotidase (UMP) (NTD2), EC 3.1.3.5
   H2O + UMP => Phosphate + Uridine  (cytosol)
   Genes: surE or NQ495_RS05800

28. Uridine kinase  ATPUridine (URIK1), EC 2.7.1.48
   ATP + Uridine => ADP + H+ + UMP  (cytosol)
   Genes: NQ495_RS10545 or udk

29. UMP kinase (UMPK), EC 2.7.4.4
   ATP + UMP <=> ADP + UDP  (cytosol)
   Genes: pyrH or cmk

30. Uridine kinase (GTP:Uridine) (URIK2), EC 2.7.1.48
   GTP + Uridine => GDP + H+ + UMP  (cytosol)
   Genes: NQ495_RS10545 or udk

31. Xanthine phosphoribosyltransferase (XPPT), EC 2.4.2.8
   5-Phospho-alpha-D-ribose 1-diphosphate + Xanthine => Diphosphate + Xanthosine 5'-phosphate  (cytosol)
   Genes: xpt or hpt

32. 5'-nucleotidase (XMP) (NTD10), EC 3.1.3.5
   H2O + Xanthosine 5'-phosphate => Phosphate + Xanthosine  (cytosol)
   Genes: surE or NQ495_RS05800

33. Cytidylate kinase (CMP) (CYTK1), EC 2.7.4.25
   ATP + CMP <=> ADP + CDP  (cytosol)
   Genes: cmk

34. Ribonucleoside-diphosphate reductase (CDP) (RNDR3), EC 1.17.4.1
   CDP + Reduced thioredoxin => DCDP + H2O + Oxidized thioredoxin  (cytosol)
   Genes: NQ495_RS07370 or NQ495_RS10235

35. Cytidylate kinase (dCMP) (CYTK2), EC 2.7.4.25
   ATP + DCMP <=> ADP + DCDP  (cytosol)
   Genes: cmk

36. Diguanylate cyclase (DGUNC)
   2 GTP => 2 Diphosphate + Cyclic diguanosine monophosphate  (cytosol)
   Genes: NQ495_RS08360 or NQ495_RS08250 or NQ495_RS08215 or NQ495_RS03645 or NQ495_RS00460

37. GTP amine hydrolysis (spontaneous) (GTPHs)
   GTP + H+ + H2O => Ammonium + XTP  (cytosol)
   Genes: none (spontaneous)

38. Nucleoside triphosphate pyrophosphorylase (xtp) (NTPP11), EC 3.6.1.66
   H2O + XTP => H+ + Diphosphate + Xanthosine 5'-phosphate  (cytosol)
   Genes: rdgB

39. Linear diguanylate phosphodiesterase (LDGUNPD)
   H2O + 5-Phosphoguanylyl(3->5)guanosine => 2 GMP + H+  (cytosol)

40. Nucleoside-diphosphate kinase (ATP:UDP) (NDPK2), EC 2.7.4.6
   ATP + UDP <=> ADP + UTP  (cytosol)

41. Nucleoside triphosphate pyrophosphorylase (utp) (NTPP8), EC 3.6.1.8
   H2O + UTP => H+ + Diphosphate + UMP  (cytosol)
   Genes: mazG

42. Ribonucleoside triphosphate reductase  UTP (RNTR4), EC 1.17.4.2
   Reduced thioredoxin + UTP => DUTP + H2O + Oxidized thioredoxin  (cytosol)
   Genes: nrdD

43. DUTP diphosphatase (DUTPDP), EC 3.6.1.23
   DUTP + H2O => DUMP + H+ + Diphosphate  (cytosol)
   Genes: dut or mazG

44. 5'-nucleotidase (dUMP) (NTD1), EC 3.1.3.89
   DUMP + H2O => Deoxyuridine + Phosphate  (cytosol)
   Genes: surE or NQ495_RS05800

45. Thymidylate synthase (TMDS), EC 2.1.1.45
   DUMP + 5,10-Methylenetetrahydrofolate => 7,8-Dihydrofolate + DTMP  (cytosol)
   Genes: NQ495_RS09490

46. DTMP kinase (DTMPK), EC 2.7.4.9
   ATP + DTMP <=> ADP + DTDP  (cytosol)
   Genes: NQ495_RS10940

47. Nucleoside-diphosphate kinase (ATP:dTDP) (NDPK4), EC 2.7.4.6
   ATP + DTDP <=> ADP + DTTP  (cytosol)

48. Nucleoside triphosphate pyrophosphorylase (dttp) (NTPP7), EC 3.6.1.19
   DTTP + H2O => DTMP + H+ + Diphosphate  (cytosol)
   Genes: mazG

49. 5'-nucleotidase (dTMP) (NTD5), EC 3.1.3.89
   DTMP + H2O => Phosphate + Thymidine  (cytosol)
   Genes: surE or NQ495_RS05800

50. Thymidine kinase (ATP:thymidine) (TMDK1), EC 2.7.1.21
   ATP + Thymidine => ADP + DTMP + H+  (cytosol)

51. Uridylate kinase (dUMP) (URIDK2r), EC 2.7.4.9
   ATP + DUMP <=> ADP + DUDP  (cytosol)
   Genes: pyrH or cmk

52. Nicotinate-nucleotide adenylyltransferase (NNATr), EC 2.7.7.18
   ATP + H+ + Nicotinate D-ribonucleotide <=> Deamino-NAD+ + Diphosphate  (cytosol)
   Genes: nadD

53. 5'-nucleotidase (UMP) (NTD2pp), EC 3.1.3.5
   H2O + UMP => Phosphate + Uridine  (periplasm)
   Genes: NQ495_RS05800

54. 5'-nucleotidase (CMP) (NTD4), EC 3.1.3.91
   CMP + H2O => Cytidine + Phosphate  (cytosol)
   Genes: surE or NQ495_RS05800

55. Cytidine deaminase (CYTD), EC 3.5.4.5
   Cytidine + H+ + H2O => Ammonium + Uridine  (cytosol)
   Genes: NQ495_RS11750

56. ATP:cytidine 5'-phosphotransferase (CYTDK1), EC 2.7.1.48
   ATP + Cytidine => ADP + CMP + H+  (cytosol)
   Genes: udk

57. Cytidine kinase (GTP) (CYTDK2), EC 2.7.1.48
   Cytidine + GTP => CMP + GDP + H+  (cytosol)
   Genes: NQ495_RS10545 or udk

58. 5'-nucleotidase (AMP) (NTD7), EC 3.1.3.5
   AMP + H2O => Adenosine + Phosphate  (cytosol)
   Genes: surE or NQ495_RS05800

59. Adenosine kinase (ADNK1), EC 2.7.1.74
   Adenosine + ATP => ADP + AMP + H+  (cytosol)
   Genes: NQ495_RS10505 or NQ495_RS07605

60. Nucleoside-triphosphatase (GTP) (NTP3), EC 3.6.5.6
   GTP + H2O => GDP + H+ + Phosphate  (cytosol)
   Genes: WP_083818324.1

61. Nucleoside-triphosphatase (CTP) (NTP5), EC 3.6.1.5
   CTP + H2O => CDP + H+ + Phosphate  (cytosol)
   Genes: WP_083818324.1

62. Nucleoside triphosphate pyrophosphorylase (gtp) (NTPP2), EC 3.6.1.8
   GTP + H2O => GMP + H+ + Diphosphate  (cytosol)
   Genes: NQ495_RS06215 or mazG

63. Nucleoside triphosphate pyrophosphorylase (ctp) (NTPP4), EC 3.6.1.8
   CTP + H2O => CMP + H+ + Diphosphate  (cytosol)
   Genes: mazG

64. Nucleoside triphosphate pyrophosphorylase (atp) (NTPP6), EC 3.6.1.8
   ATP + H2O => AMP + H+ + Diphosphate  (cytosol)
   Genes: mazG

65. Ribonucleoside-diphosphate reductase (ADP) (RNDR1), EC 1.17.4.1
   ADP + Reduced thioredoxin => DADP + H2O + Oxidized thioredoxin  (cytosol)
   Genes: NQ495_RS07370 or NQ495_RS10235

66. Deoxyadenylate kinase (DADK), EC 2.7.4.3
   ATP + DAMP <=> ADP + DADP  (cytosol)
   Genes: NQ495_RS10505 or NQ495_RS03030

67. Ribonucleoside-diphosphate reductase (GDP) (RNDR2), EC 1.17.4.1
   GDP + Reduced thioredoxin => DGDP + H2O + Oxidized thioredoxin  (cytosol)
   Genes: NQ495_RS07370 or NQ495_RS10235

68. Deoxyguanylate kinase (dGMP:ATP) (DGK1), EC 2.7.4.8
   ATP + DGMP <=> ADP + DGDP  (cytosol)
   Genes: gmk

69. Ribonucleoside-diphosphate reductase (UDP) (RNDR4), EC 1.17.4.1
   Reduced thioredoxin + UDP => DUDP + H2O + Oxidized thioredoxin  (cytosol)
   Genes: NQ495_RS07370 or NQ495_RS10235

70. Ribonucleoside triphosphate reductase  ATP (RNTR1), EC 1.17.4.2
   ATP + Reduced thioredoxin => DATP + H2O + Oxidized thioredoxin  (cytosol)
   Genes: nrdD

71. DATP amine hydrolysis (spontaneous) (DATPHs)
   DATP + H+ + H2O => DITP + Ammonium  (cytosol)
   Genes: none (spontaneous)

72. Nucleoside triphosphate pyrophosphorylase (ditp) (NTPP10), EC 3.6.1.66
   DITP + H2O => DIMP + H+ + Diphosphate  (cytosol)
   Genes: rdgB or mazG

73. 5'-nucleotidase (dIMP) (NTD12)
   DIMP + H2O => Deoxyinosine + Phosphate  (cytosol)

74. Nucleoside triphosphate pyrophosphorylase (datp) (NTPP5), EC 3.6.1.19
   DATP + H2O => DAMP + H+ + Diphosphate  (cytosol)
   Genes: mazG

75. 5'-nucleotidase (dAMP) (NTD6), EC 3.1.3.89
   DAMP + H2O => Deoxyadenosine + Phosphate  (cytosol)
   Genes: surE or NQ495_RS05800

76. Ribonucleoside triphosphate reductase  GTP (RNTR2), EC 1.17.4.2
   GTP + Reduced thioredoxin => DGTP + H2O + Oxidized thioredoxin  (cytosol)
   Genes: nrdD

77. Nucleoside triphosphate pyrophosphorylase (dgtp) (NTPP1), EC 3.6.1.19
   DGTP + H2O => DGMP + H+ + Diphosphate  (cytosol)
   Genes: NQ495_RS06215 or mazG

78. 5'-nucleotidase (dGMP) (NTD8), EC 3.1.3.89
   DGMP + H2O => Deoxyguanosine + Phosphate  (cytosol)
   Genes: surE or NQ495_RS05800

79. Ribonucleoside triphosphate reductase  CTP (RNTR3), EC 1.17.4.2
   CTP + Reduced thioredoxin => DCTP + H2O + Oxidized thioredoxin  (cytosol)
   Genes: nrdD

80. Nucleoside triphosphate pyrophosphorylase (dctp) (NTPP3), EC 3.6.1.65
   DCTP + H2O => DCMP + H+ + Diphosphate  (cytosol)
   Genes: mazG

81. 5'-nucleotidase (dCMP) (NTD3), EC 3.1.3.89
   DCMP + H2O => Deoxycytidine + Phosphate  (cytosol)
   Genes: surE or NQ495_RS05800

82. Deoxycytidine deaminase (DCYTD), EC 3.5.4.5
   Deoxycytidine + H+ + H2O => Deoxyuridine + Ammonium  (cytosol)
   Genes: NQ495_RS11750

Genes: ade, NQ495_RS10505, gmk, NQ495_RS07605, hpt, lysS, NQ495_RS11750, udk, NQ495_RS10545, cmk, NQ495_RS03030, NQ495_RS08360, NQ495_RS08250, NQ495_RS08215, NQ495_RS03645, NQ495_RS00460, NQ495_RS10940, NQ495_RS07490, dut, mazG, NQ495_RS05105, nadD, surE, NQ495_RS05800, WP_083818324.1, NQ495_RS06215, rdgB, NQ495_RS11595, NQ495_RS07370, NQ495_RS10235, nrdD, NQ495_RS09490, pyrH, upp, xpt